One carbon pool by folate in Firmicutes bacterium CAG:103
Subsystem of 1262999.0 (lanl/friendlyNets), a genome-scale metabolic model of Firmicutes bacterium CAG:103. It holds 4 reactions and 2 genes.
The model file names no subsystems; reactions are grouped by the subsystem or pathway that their identifiers have in BiGG, VMH, KEGG or MetaCyc, so a group may be only a fragment of its pathway.

- 5-10-Methenyltetrahydrofolate + H2O ⇌ 5-Formyltetrahydrofolate + H+ in the cytosol. S-Aminomethyldihydrolipoylprotein:(6S)-tetrahydrofolate aminomethyltransferase (ammonia-forming) (EC 2.1.2.10), encoded by CCX45693.1.
- Folate + NADPH + H+ → NADP + Dihydrofolate in the cytosol. Dihydrofolate:NADP+ oxidoreductase (EC 1.5.1.3), no gene assigned.
- NADPH + H+ + Dihydrofolate → NADP + Tetrahydrofolate in the cytosol. 5,6,7,8-Tetrahydrofolate:NADP+ oxidoreductase (EC 1.5.1.3), no gene assigned.
- Formate + ATP + Tetrahydrofolate → ADP + Phosphate + 10-Formyltetrahydrofolate in the cytosol. Formate:tetrahydrofolate ligase (ADP-forming) (EC 6.3.4.3), encoded by CCX46364.1.